Cardiolipin Biosynthesis CL(13:0/a-13:0/18:0/a-25:0) (PW197805)

Organism: Homo sapiens
Category: Metabolic

Summary:
Cardiolipin (CL) is an important component of the inner mitochondrial membrane where it constitutes about 20% of the total lipid composition. It is essential for the optimal function of numerous enzymes that are involved in mitochondrial energy metabolism (Wikipedia). Cardiolipin biosynthesis occurs mainly in the mitochondria, but there also exists an alternative synthesis route for CDP-diacylglycerol that takes place in the endoplasmic reticulum. This second route may supplement this pathway. All membrane-localized enzymes are coloured dark green in the image. First, dihydroxyacetone phosphate (or glycerone phosphate) from glycolysis is used by the cytosolic enzyme glycerol-3-phosphate dehydrogenase [NAD(+)] to synthesize sn-glycerol 3-phosphate. Second, the mitochondrial outer membrane enzyme glycerol-3-phosphate acyltransferase esterifies an acyl-group to the sn-1 position of sn-glycerol 3-phosphate to form 1-acyl-sn-glycerol 3-phosphate (lysophosphatidic acid or LPA). Third, the enzyme 1-acyl-sn-glycerol-3-phosphate acyltransferase converts LPA into phosphatidic acid (PA or 1,2-diacyl-sn-glycerol 3-phosphate) by esterifying an acyl-group to the sn-2 position of the glycerol backbone. PA is then transferred to the inner mitochondrial membrane to continue cardiolipin synthesis. Fourth, magnesium-dependent phosphatidate cytidylyltransferase catalyzes the conversion of PA into CDP-diacylglycerol. Fifth, CDP-diacylglycerol--glycerol-3-phosphate 3-phosphatidyltransferase synthesizes phosphatidylglycerophosphate (PGP). Sixth, phosphatidylglycerophosphatase and protein-tyrosine phosphatase dephosphorylates PGP to form phosphatidylglycerol (PG). Last, cardiolipin synthase catalyzes the synthesis of cardiolipin by transferring a phosphatidyl group from a second CDP-diacylglycerol to PG. It requires a divalent metal cation cofactor.

References:
PMID 16678169, PMID 21173190, PMID 22409430, PMID 18238778, PMID 16460752